Pathway: Flagellar assembly - Pedobacter sp. PACM 27299
KEGG pathway pep02040
Organism: Pedobacter sp. PACM 27299 (Prokaryotes > Bacteria > Bacteroidota > Pedobacter)
Derived from the reference map by orthology, which does not show that the pathway is active here.
Class: Cellular Processes > Cell motility

Genes:
* AQ505_24525: hypothetical protein [K02557]
* AQ505_08285: hypothetical protein [K02557]
* AQ505_06280: RNA polymerase subunit sigma [K03086]
* AQ505_07440: RNA polymerase subunit sigma [K03086]
* AQ505_21825: RNA polymerase subunit sigma [K03086]
* AQ505_19670: RNA polymerase sigma-54 factor [K03092]
